One subsystem of KBase model GCF_000828615.1, a genome-scale metabolic model of Thiolapillus brandeum: 12 reactions and 29 genes.
The model file names no subsystems; reactions are grouped by the subsystem or pathway that their identifiers have in BiGG, VMH, KEGG or MetaCyc, so a group may be only a fragment of its pathway.

1. hydrogenase (ubiquinone-8: 2 protons), EC 1.18.99.1
   2 H+ [cytosol] + H2 [cytosol] + Ubiquinone-8 [cytosol] → 2 H+ [extracellular space] + Ubiquinol-8 [cytosol]
   Genes: TBH_RS02760 and TBH_RS02770 and TBH_RS02750 and TBH_RS02765 and TBH_RS02745

2. succinate dehyrdogenase
   FADH2 + Ubiquinone-8 → FAD + H+ + Ubiquinol-8  (cytosol)
   Genes: (TBH_RS04440 and TBH_RS04435) or TBH_RS04425

3. NAD(P) transhydrogenase, EC 1.6.1.1
   NADH [cytosol] + NADP [cytosol] + 2 H+ [extracellular space] ⇌ NAD [cytosol] + NADPH [cytosol] + 2 H+ [cytosol]
   Genes: (TBH_RS07880 and TBH_RS07885 and TBH_RS07890) or TBH_RS09860

4. Nitrate reductase (Ubiquinol-8), EC 1.7.99.4
   2 H+ [cytosol] + Nitrate [cytosol] + Ubiquinol-8 [cytosol] → H2O [cytosol] + 2 H+ [extracellular space] + Nitrite [cytosol] + Ubiquinone-8 [cytosol]
   Genes: (TBH_RS04630 and TBH_RS09945) or (TBH_RS09960 and TBH_RS03215 and TBH_RS09950 and TBH_RS02645 and TBH_RS09955 and TBH_RS04635 and TBH_RS09965 and TBH_RS03220)

5. Nitrate reductase (Menaquinol-8)
   2 H+ [cytosol] + Nitrate [cytosol] + Menaquinol 8 [cytosol] ⇌ H2O [cytosol] + 2 H+ [extracellular space] + Nitrite [cytosol] + Menaquinone 8 [cytosol]
   Genes: TBH_RS04630 and TBH_RS09945

6. Trimethylamine N-oxide reductase (menaquinol 8)
   H+ + (CH3)3NO + Menaquinol 8 ⇌ H2O + (CH3)3N + Menaquinone 8  (cytosol)
   Genes: TBH_RS03560 and TBH_RS03550 and TBH_RS03555 and TBH_RS08085

7. Trimethylamine N-oxide reductase (demethylmenaquinol 8)
   H+ + (CH3)3NO + 2-Demethylmenaquinol 8 ⇌ H2O + (CH3)3N + 2-Demethylmenaquinone 8  (cytosol)
   Genes: TBH_RS03560 and TBH_RS03550 and TBH_RS03555 and TBH_RS08085

8. quinone reductase, EC 1.6.5.2, 1.6.5.3
   NADH + H+ + 2-Demethylmenaquinone 8 → NAD + 2-Demethylmenaquinol 8  (cytosol)
   Genes: TBH_RS12520

9. Dimethyl sulfoxide reductase (Demethylmenaquinol 8)
   DMSO + 2-Demethylmenaquinol 8 ⇌ H2O + Methyl sulfide + 2-Demethylmenaquinone 8  (cytosol)
   Genes: TBH_RS03560 and TBH_RS03550 and TBH_RS03555 and TBH_RS08085

10. Dimethyl sulfoxide reductase (Menaquinol 8)
   DMSO + Menaquinol 8 ⇌ H2O + Methyl sulfide + Menaquinone 8  (cytosol)
   Genes: TBH_RS03560 and TBH_RS03550 and TBH_RS03555 and TBH_RS08085

11. NADH dehydrogenase (menaquinone-8 & 0 protons), EC 1.6.5.3
   NADH + H+ + Menaquinone 8 → NAD + Menaquinol 8  (cytosol)
   Genes: TBH_RS12520

12. cytochrome oxidase bd (menaquinol-8: 2 protons)
   0.5 O2 [cytosol] + 2 H+ [cytosol] + Menaquinol 8 [cytosol] → H2O [cytosol] + 2 H+ [extracellular space] + Menaquinone 8 [cytosol]
   Genes: TBH_RS02360 or TBH_RS02355 or TBH_RS04425

Subsystem: Oxidative Phosphorylation